Cholesterol metabolism in Salmonella enterica subsp enterica serovar Schwarzengrund str SL480
Subsystem of AGORA2 Salmonella enterica subsp enterica serovar Schwarzengrund str SL480, a genome-scale metabolic model of Salmonella enterica subsp enterica serovar Schwarzengrund str SL480, version 2.01. It holds 5 reactions and 6 genes.

- Dimethylallyl diphosphate + Isopentenyl diphosphate => Geranyl diphosphate + Diphosphate in the cytosol. Dimethylallyltranstransferase (EC 2.5.1.1), encoded by unknown gene and (WP_000348074.1 or SESB_RS12930) and unknown gene and (WP_001047354.1 or SESB_RS15010).
- Geranyl diphosphate + Isopentenyl diphosphate => Farnesyl diphosphate + Diphosphate in the cytosol. Geranyltranstransferase (EC 2.5.1.10), encoded by ((SESB_RS15010 or WP_001047354.1) and unknown gene and (SESB_RS12930 or WP_000348074.1) and unknown gene) or (WP_000348074.1 or SESB_RS12930).
- Farnesyl diphosphate + Isopentenyl diphosphate => 2-trans,6-trans,10-trans-geranylgeranyl diphosphate(3-) + Diphosphate in the cytosol. Farnesyltranstransferase (EC 2.5.1.29), encoded by SESB_RS15010 or WP_001047354.1.
- Farnesyl diphosphate + Isopentenyl diphosphate => Diphosphate + trans,trans,cis-Geranylgeranyl diphosphate in the cytosol. Farnesyltranstransferase (Trans, Trans, Cis-Geranylgeranyl Diphosphate-Generating) (EC 2.5.1.-), encoded by SESB_RS01995.
- H+ + NADH + O2 + squalene => (S)-2,3-epoxysqualene + H2O + NAD+ in the cytosol. Squalene epoxidase (nad[c]), encoded by WP_000122628.1.

Genes: WP_000348074.1, SESB_RS12930, WP_001047354.1, SESB_RS15010, SESB_RS01995, WP_000122628.1